A KEGG organism pathway
Organism: Serratia fonticola DSM 4576 (Prokaryotes > Bacteria > Enterobacteria > Serratia)
The steps and any description are KEGG's general ones. This genome's genes are matched to them by orthology.

[Reactions]
* Methylphosphonate => alpha-D-Ribose 1-methylphosphonate 5-triphosphate. ATP + Methylphosphonate <=> alpha-D-Ribose 1-methylphosphonate 5-triphosphate + Adenine (R10185, EC 2.7.8.37). Catalysed by alpha-D-ribose 1-methylphosphonate 5-triphosphate synthase subunit PhnL: WN53_10750; alpha-D-ribose 1-methylphosphonate 5-triphosphate synthase subunit PhnI: WN53_10765; alpha-D-ribose 1-methylphosphonate 5-triphosphate synthase subunit PhnH: phnH (WN53_10770); alpha-D-ribose 1-methylphosphonate 5-triphosphate synthase subunit PhnG: WN53_10775.
* alpha-D-Ribose 1-methylphosphonate 5-triphosphate => alpha-D-Ribose 1-methylphosphonate 5-phosphate. alpha-D-Ribose 1-methylphosphonate 5-triphosphate + H2O <=> alpha-D-Ribose 1-methylphosphonate 5-phosphate + Diphosphate (R10186, EC 3.6.1.63). Catalysed by alpha-D-ribose 1-methylphosphonate 5-triphosphate diphosphatase: WN53_10745.
* alpha-D-Ribose 1-methylphosphonate 5-phosphate => Methane + alpha-D-Ribose 1,2-cyclic phosphate 5-phosphate. alpha-D-Ribose 1-methylphosphonate 5-phosphate + S-Adenosyl-L-methionine + Reduced acceptor <=> alpha-D-Ribose 1,2-cyclic phosphate 5-phosphate + Methane + L-Methionine + 5'-Deoxyadenosine + Acceptor (R10204, EC 4.7.1.1). Catalysed by alpha-D-ribose 1-methylphosphonate 5-phosphate C-P lyase: WN53_10760.
* alpha-D-Ribose 1,2-cyclic phosphate 5-phosphate => D-Ribose 1,5-bisphosphate. alpha-D-Ribose 1,2-cyclic phosphate 5-phosphate + H2O <=> D-Ribose 1,5-bisphosphate (R10205, EC 3.1.4.55). Catalysed by phosphoribosyl 1,2-cyclic phosphate phosphodiesterase: phnP (WN53_10735).

This pathway is Phosphonate and phosphinate metabolism - Serratia fonticola DSM 4576.
KEGG pathway sfw00440
Class: Metabolism > Metabolism of other amino acids
